One subsystem of Path2Models BMID000000142445, a genome-scale metabolic model of Candidatus Moranella endobia PCVAL: 2 reactions and 1 gene.
The model assigns no subsystems; reactions are grouped by the KEGG pathway of their KEGG reaction, so a group may be only a fragment of its pathway. Arrows are two-way because the pipeline did not curate directions.

1. CDP-diacylglycerol:phosphatidylglycerol 3-phosphatidyltransferase, EC 2.7.8.-, 2.7.8.5
   H(+) + CMP + a cardiolipin <-> a CDP-diacylglycerol + sn-glycerol 3-phosphate(2-)  (intracellular)
   Genes: MPC_152

2. R07390, EC 2.7.8.-
   alditol + a cardiolipin <-> 2 sn-glycerol 3-phosphate(2-)  (intracellular)
   Genes: MPC_152

Subsystem: Glycerophospholipid metabolism